One subsystem of YT_bin_39_pep (JianfengLiu1/Biohydrogen_GEMs_iMeta), a genome-scale metabolic model of an organism or community that the file does not name: 11 reactions and 11 genes.
The model file names no subsystems; reactions are grouped by the subsystem or pathway that their identifiers have in BiGG, VMH, KEGG or MetaCyc, so a group may be only a fragment of its pathway.

reaction | equation | compartment | EC | gene rule | PMID
Alkaline phosphatase  Dihydroneopterin | 2-Amino-4-hydroxy-6-(erythro-1,2,3-trihydroxypropyl)dihydropteridine triphosphate + 3 H2O => Dihydroneopterin + 2 H+ + 3 Phosphate | cytosol | 3.1.3.1 | YT_bin_39_GM000996 | -
Formate-tetrahydrofolate ligase | ATP + Formate + 5,6,7,8-Tetrahydrofolate => 10-Formyltetrahydrofolate + ADP + Phosphate | cytosol | 6.3.4.3 | YT_bin_39_GM000663 | -
Methenyltetrahydrofolate cyclohydrolase | H2O + 5,10-Methenyltetrahydrofolate <=> 10-Formyltetrahydrofolate + H+ | cytosol | 1.5.1.15, 3.5.4.9 | YT_bin_39_GM000663 | -
Glycine Cleavage System | Glycine + NAD+ + 5,6,7,8-Tetrahydrofolate => CO2 + 5,10-Methylenetetrahydrofolate + NADH + Ammonium | cytosol | 1.4.4.2, 1.8.1.4, 2.1.2.10 | YT_bin_39_GM000064 or (YT_bin_39_GM000064 and YT_bin_39_GM001954) or (YT_bin_39_GM000473 and YT_bin_39_GM001606) | -
Methylenetetrahydrofolate dehydrogenase (NADP) | 5,10-Methylenetetrahydrofolate + NADP+ <=> 5,10-Methenyltetrahydrofolate + NADPH | cytosol | 1.5.1.5 | YT_bin_39_GM000663 | -
Tetrahydrofolate aminomethyltransferase | H2O + 5,10-Methenyltetrahydrofolate => 5-Formyltetrahydrofolate + H+ | cytosol | 2.1.2.10 | YT_bin_39_GM001915 | -
Aminomethyltransferase | 5-Formyltetrahydrofolate + H+ => H2O + 5,10-Methenyltetrahydrofolate | cytosol | 2.1.2.10 | YT_bin_39_GM000473 | -
5 formethyltetrahydrofolate cyclo ligase | 5-Formyltetrahydrofolate + ATP => ADP + 5,10-Methenyltetrahydrofolate + Phosphate | cytosol | 6.3.3.2 | YT_bin_39_GM000894 | -
5 10 methylenetetrahydrofolatereductase  NADPH | 2 H+ + 5,10-Methylenetetrahydrofolate + NADPH => 5-Methyltetrahydrofolate + NADP+ | cytosol | 1.5.1.20 | YT_bin_39_GM000839 | -
2-amino-4-hydroxy-6-hydroxymethyldihydropteridine diphosphokinase | 2 Amino 4 hydroxy 6 hydroxymethyl 7 8 dihydropteridine + ATP => 2 Amino 4 hydroxy 6 hydroxymethyl 7 8 dihydropteridine diphosphate + AMP + H+ | cytosol | - | YT_bin_39_GM001352 | -
Dihydropteroate synthase | 2 Amino 4 hydroxy 6 hydroxymethyl 7 8 dihydropteridine diphosphate + 4-Aminobenzoate => Dihydropteroate + Diphosphate | cytosol | 2.5.1.15 | YT_bin_39_GM000844 | -

Subsystem: Folate Metabolism